Path2Models BMID000000141451: Inositol phosphate metabolism
Organism: Bradyrhizobium japonicum USDA 6
7 reactions and 6 genes.
The model assigns no subsystems; reactions are grouped by the KEGG pathway of their KEGG reaction, so a group may be only a fragment of its pathway. Arrows are two-way because the pipeline did not curate directions.

reaction | equation | compartment | EC | gene rule | PMID
D-glyceraldehyde-3-phosphate aldose-ketose-isomerase | glycerone phosphate <=> D-glyceraldehyde 3-phosphate | intracellular | 5.3.1.1 | BJ6T_49010 | -
1D-myo-Inositol 3-phosphate phosphohydrolase | H2O + 1D-myo-inositol 3-phosphate(2-) <=> myo-inositol + phosphate | intracellular | 3.1.3.25 | BJ6T_16480 or BJ6T_17760 or BJ6T_83270 | -
1D-myo-Inositol 4-phosphate phosphohydrolase | H2O + 1D-myo-inositol 4-phosphate(2-) <=> myo-inositol + phosphate | intracellular | 3.1.3.25 | BJ6T_16480 or BJ6T_17760 or BJ6T_83270 | -
1D-myo-Inositol 1-phosphate phosphohydrolase | H2O + 1D-myo-inositol 1-phosphate(2-) <=> myo-inositol + phosphate | intracellular | 3.1.3.25 | BJ6T_16480 or BJ6T_17760 or BJ6T_83270 | -
1-Phosphatidyl-D-myo-inositol inositolphosphohydrolase | H2O + a 1-phosphatidyl-1D-myo-inositol <=> 1,2-diacyl-sn-glycerol + 1D-myo-inositol 1-phosphate(2-) | intracellular | 3.1.4.3, 4.6.1.13 | BJ6T_26990 | -
3-Oxopropanoate:NAD+ oxidoreductase (decarboxylating, CoA-acetylating) | CoA + 3-oxopropanoate + NAD(+) <=> NADH(2-) + CO(2) + acetyl-CoA(4-) | intracellular | 1.2.1.-, 1.2.1.18, 1.2.1.27 | BJ6T_58820 | -
3-Oxopropanoate:NADP+ oxidoreductase (decarboxylating, CoA-acetylating) | CO(2) + acetyl-CoA(4-) + NADPH <=> CoA + 3-oxopropanoate + NADP(+) | intracellular | 1.2.1.-, 1.2.1.18 | BJ6T_58820 | -